KBase model GCF_000013665.1: Lysine degradation
Organism: Saccharophagus degradans 2-40
4 reactions and 6 genes.
The model file names no subsystems; reactions are grouped by the subsystem or pathway that their identifiers have in BiGG, VMH, KEGG or MetaCyc, so a group may be only a fragment of its pathway.

1. L-lysine carboxy-lyase (cadaverine-forming), EC 4.1.1.18
   L-Lysine + H+ => CO2 + Cadaverine  (cytosol)
   Genes: SDE_RS15515
   KEGG R00462

2. 6-Amino-2-oxohexanoate cyclation
   2-Oxo-6-aminocaproate => H2O + H+ + delta1-Piperideine-2-carboxylate  (cytosol)
   KEGG R04175

3. L-Lysine 2,3-aminomutase, EC 5.4.3.2
   L-Lysine <=> L-beta-Lysine  (cytosol)
   Genes: epmB [SDE_RS05665]
   KEGG R00461

4. Butanoyl-CoA:(acceptor) 2,3-oxidoreductase, EC 1.3.1.44, 1.3.8.1
   NADH + H+ + Crotonyl-CoA => NAD + Butyryl-CoA  (cytosol)
   Genes: SDE_RS19730 and SDE_RS18275 and SDE_RS18270 and SDE_RS00855
   KEGG R01171